One subsystem of Generic genome-scale metabolic model of Homo sapiens (QuantitativeBiology/ai-hackathon-humangem), a genome-scale metabolic model of Homo sapiens: 3 reactions and 2 genes.

- 2 aquacob(III)alamin + NADH -> 2 cob(II)alamin + H+ + 2 H2O + NAD+ in the cytosol. aquacob(III)alamin reduction, no gene assigned.
- cob(II)alamin + NADH <-> cob(I)alamin + H+ + NAD+ in the mitochondria. ATP:cob(I)alamin Co-beta-adenosyltransferase (EC 2.5.1.17), encoded by MMAB or MMAA.
- ATP + cob(I)alamin + H+ <-> cobamide-coenzyme + triphosphate in the mitochondria. ATP:cob(I)alamin Co-beta-adenosyltransferase (EC 2.5.1.17), encoded by MMAB or MMAA.

Subsystem: Vitamin B12 metabolism